AGORA2 Ureaplasma urealyticum serovar 2 str ATCC 27814: Xenobiotics metabolism
Organism: Ureaplasma urealyticum serovar 2 str ATCC 27814
3 reactions and 3 genes.

reaction | equation | compartment | EC | gene rule | PMID
5-deoxy-5-fluorocytidine aminohydrolase | 5-Deoxy-5-fluorocytidine + H2O + H+ <=> 5-Deoxy-5-fluorouridine + Ammonium | cytosol | - | UUR2_RS01755 | -
ATP:5-methyldeoxycytidine-5-phosphate phosphotransferase | ATP + Deoxy-5-methylcytidylate <=> 5-Methyldeoxycytidine diphosphate + ADP | cytosol | - | WP_004025986.1 | -
ATP:streptomycin 6-phosphotransferase | ATP + Streptomycin <=> ADP + Streptomycin 6-phosphate | cytosol | - | UUR2_RS00520 | -